Organism: Rattus norvegicus
Category: Metabolic

Reactions
1. NADH + Dihydroxyacetone phosphate + Hydrogen Ion => NAD + Glycerol 3-phosphate; catalysed by Glycerol-3-phosphate dehydrogenase [NAD(+)], cytoplasmic (Gpd1l)
2. Glycerol 3-phosphate + Stearidonoyl-CoA => Coenzyme A + LPA(18:4(6Z,9Z,12Z,15Z)/0:0); catalysed by Glycerol-3-phosphate acyltransferase 2, mitochondrial (Gpat2)
3. Transport: LPA(18:4(6Z,9Z,12Z,15Z)/0:0) [Mitochondrial Outer Membrane] => LPA(18:4(6Z,9Z,12Z,15Z)/0:0) [Endoplasmic Reticulum Membrane]
4. Eicosanoyl-CoA + LPA(18:4(6Z,9Z,12Z,15Z)/0:0) => Coenzyme A + PA(18:4(6Z,9Z,12Z,15Z)/20:0); catalysed by 1-acylglycerol-3-phosphate O-acyltransferase 1
5. Water + PA(18:4(6Z,9Z,12Z,15Z)/20:0) => DG(18:4(6Z,9Z,12Z,15Z)/20:0/0:0) + Phosphate; catalysed by Lipin 2
6. Eicosapentaenoyl-CoA + DG(18:4(6Z,9Z,12Z,15Z)/20:0/0:0) => Coenzyme A + TG(18:4(6Z,9Z,12Z,15Z)/20:0/20:5(5Z,8Z,11Z,14Z,17Z)); catalysed by Diacylglycerol O-acyltransferase (Dgat1)

Linked pathways
Glycolysis via Dihydroxyacetone phosphate

Proteins
Glycerol-3-phosphate dehydrogenase [NAD(+)] (Gpd1l, D3ZAP9); Glycerol-3-phosphate acyltransferase 2, mitochondrial (Gpat2, D3ZI76); 1-acylglycerol-3-phosphate O-acyltransferase 1; Lipin 2; Diacylglycerol O-acyltransferase 1 (Dgat1, Q9ERM3)

Metabolites
Coenzyme A; DG(18:4(6Z,9Z,12Z,15Z)/20:0/0:0); Dihydroxyacetone phosphate; Eicosanoyl-CoA; Eicosapentaenoyl-CoA; Glycerol 3-phosphate; Hydrogen Ion; LPA(18:4(6Z,9Z,12Z,15Z)/0:0); NAD; NADH; PA(18:4(6Z,9Z,12Z,15Z)/20:0); Phosphate; Stearidonoyl-CoA; TG(18:4(6Z,9Z,12Z,15Z)/20:0/20:5(5Z,8Z,11Z,14Z,17Z)); Water

Description
A triglyceride (TG, triacylglycerol, TAG, or triacylglyceride) is an ester derived from glycerol and three fatty acids. Triglycerides are the main constituents of body fat in humans and other animals, as well as vegetable fat. They are also present in the blood to enable the bidirectional transference of adipose fat and blood glucose from the liver, and are a major component of human skin oils (Wikipedia). De novo biosynthesis of triglycerides is also known as the phosphatidic acid pathway, and it is mainly associated with the liver and adipose tissue. All membrane-localized enzymes are coloured dark green in the image. First, dihydroxyacetone phosphate (or glycerone phosphate) from glycolysis is used by the cytosolic enzyme glycerol-3-phosphate dehydrogenase [NAD(+)] to synthesize sn-glycerol 3-phosphate. Second, the mitochondrial outer membrane enzyme glycerol-3-phosphate acyltransferase esterifies an acyl-group to the sn-1 position of sn-glycerol 3-phosphate to form 1-acyl-sn-glycerol 3-phosphate (lysophosphatidic acid or LPA). The next three steps are localized to the endoplasmic reticulum membrane. The enzyme 1-acyl-sn-glycerol-3-phosphate acyltransferase converts LPA into phosphatidic acid (1,2-diacyl-sn-glycerol 3-phosphate) by esterifying an acyl-group to the sn-2 position of the glycerol backbone. Next, magnesium-dependent phosphatidate phosphatase catalyzes the conversion of phosphatidic acid into diacylglycerol. Last, the enzyme diacylglycerol O-acyltransferase synthesizes triacylglycerol from diacylglycerol and a fatty acyl-CoA.

Pathway: De Novo Triacylglycerol Biosynthesis TG(18:4(6Z,9Z,12Z,15Z)/20:0/20:5(5Z,8Z,11Z,14Z,17Z)) (SMP0091310, PW092330)